Lysine metabolism in Staphylococcus aureus M0900
Subsystem of AGORA2 Staphylococcus aureus M0900, a genome-scale metabolic model of Staphylococcus aureus M0900, version 2.01. It holds 8 reactions and 8 genes.

1. 4-hydroxy-tetrahydrodipicolinate synthase
   L-Aspartate 4-semialdehyde + Pyruvate <=> 4-hydroxy-tetrahydrodipicolinate + H2O + H+  (cytosol)
   Genes: 1213733.3.1307.peg

2. 4-hydroxy-tetrahydrodipicolinate reductase
   4-hydroxy-tetrahydrodipicolinate + H+ + NADH <=> H2O + NAD+ + 2,3,4,5-Tetrahydrodipicolinate  (cytosol)
   Genes: 1213733.3.1308.peg

3. L,L-diaminopimelate aminotransferase (irreversible)
   L-glutamate + H2O + H+ + 2,3,4,5-Tetrahydrodipicolinate => LL-2,6-Diaminoheptanedioate + 2-Oxoglutarate  (cytosol)
   Genes: 1213733.3.1309.peg

4. diaminopimelate epimerase, EC 5.1.1.7
   LL-2,6-Diaminoheptanedioate <=> meso-2,6-Diaminoheptanedioate  (cytosol)
   Genes: B469_RS10755

5. diaminopimelate decarboxylase, EC 4.1.1.20
   meso-2,6-Diaminoheptanedioate + H+ => CO2 + L-lysine  (cytosol)
   Genes: 1213733.3.1646_21.peg

6. lysine decarboxylase, EC 4.1.1.18
   H+ + L-lysine => 1,5-Diaminopentane + CO2  (cytosol)
   Genes: B469_RS06035

7. Acetyl-L,L-diaminopimelate aminotransferase, EC 2.6.1.-
   2-Oxoglutarate + N6-Acetyl-LL-2,6-diaminoheptanedioate <=> N Acetyl L 2 amino 6 oxopimelate + L-glutamate  (cytosol)
   Genes: 1213733.3.1310.peg

8. N-acetyl-L,L-diaminopimelate deacetylase irreversible
   H2O + N6-Acetyl-LL-2,6-diaminoheptanedioate => LL-2,6-Diaminoheptanedioate + Acetate  (cytosol)
   Genes: 1213733.3.1311_18.peg

Genes: 1213733.3.1309.peg, 1213733.3.1308.peg, 1213733.3.1307.peg, 1213733.3.1310.peg, 1213733.3.1311_18.peg, 1213733.3.1646_21.peg, B469_RS10755, B469_RS06035